AGORA2 Streptococcus pyogenes M1 GAS: Valine, leucine, and isoleucine metabolism
Organism: Streptococcus pyogenes M1 GAS
7 reactions and 8 genes.

- 2-Oxoglutarate + L-isoleucine <=> 3-methyl-2-oxopentanoate + L-glutamate in the cytosol. Isoleucine Transaminase (EC 2.6.1.42), encoded by SPy_0911.
- 3-methyl-2-oxopentanoate + CoA + NAD+ => 2-methylbutanoyl-CoA(4-) + CO2 + NADH in the cytosol. 2-oxoisovalerate dehydrogenase (acylating; 3-methyl-2-oxopentanoate) (EC 1.2.1.25), no gene assigned.
- 2-Oxoglutarate + L-leucine <=> 4-methyl-2-oxopentanoate + L-glutamate in the cytosol. Leucine Transaminase (EC 2.6.1.42, 2.6.1.6, 2.6.1.67), encoded by SPy_0911.
- 4-methyl-2-oxopentanoate + CoA + NAD+ <=> CO2 + Isovaleryl-CoA + NADH in the cytosol. 2-oxoisovalerate dehydrogenase (acylating; 4-methyl-2-oxopentaoate) (EC 1.2.1.25), no gene assigned.
- 2-Oxoglutarate + L-valine <=> 3-methyl-2-oxobutanoate + L-glutamate in the cytosol. Valine Transaminase (EC 2.6.1.42, 2.6.1.6), encoded by SPy_0911.
- 2-methylacetoacetyl-CoA(4-) + CoA => Acetyl-CoA + Propanoyl-CoA in the cytosol. 2-Methylacetyl-CoA thiolase (EC 2.3.1.16), encoded by SPy_0524 or SPy_1637 or SPy_0140.
- Acetoacetate + Succinyl-CoA <=> Acetoacetyl-CoA + Succinate in the cytosol. 3-oxoacid CoA-transferase (Succinyl-CoA: acetoacetate) (EC 2.8.3.5), encoded by (SPy_0141 or SPy_1638) and (SPy_1639 or SPy_0142).

Genes: SPy_0911, SPy_0524, SPy_1637, SPy_0140, SPy_0141, SPy_1638, SPy_1639, SPy_0142